Tyrosine metabolism in Klebsiella pneumoniae UHKPC24
Subsystem of AGORA2 Klebsiella pneumoniae UHKPC24, a genome-scale metabolic model of Klebsiella pneumoniae UHKPC24, version 2.01. It holds 20 reactions and 51 genes.
Reactions are grouped by the subsystem they have in other AGORA2 strains.

1. 3, 4-Dihydroxyphenylethyleneglycol:NAD+ Oxidoreductase (34DHOXPEGOX), EC 1.1.1.1
   3,4-Dihydroxymandelaldehyde + proton + Nicotinamide adenine dinucleotide - reduced <=> 3,4-Dihydroxyphenylethyleneglycol + Nicotinamide adenine dinucleotide  (cytoplasm)
   Genes: HK35_RS23010 or WP_004151585.1 or WP_002886990.1 or WP_002901714.1 or HK35_RS10115 or HK35_RS07990 or WP_002901258.1 or WP_004151164.1 or HK35_RS08320 or WP_004151427.1 or HK35_RS0127080 or HK35_RS04320 or HK35_RS25980 or WP_002904422.1

2. 3-Hydroxyphenylacetate,NADH:oxygen oxidoreductase (3-hydroxylating) (3HPHACOX), EC 1.14.13.3
   3-Hydroxyphenylacetate + proton + Nicotinamide adenine dinucleotide - reduced + O2 => (3,4-dihydroxyphenyl)acetate + Water + Nicotinamide adenine dinucleotide  (cytoplasm)
   Genes: HK35_RS12120 or WP_002887467.1

3. 3,4-dihydroxyphenylacetate 2,3-dioxygenase (DHPDO), EC 1.13.11.15
   (3,4-dihydroxyphenyl)acetate + O2 => 5-Carboxymethyl-2-hydroxymuconate semialdehyde + proton  (cytoplasm)
   Genes: HK35_RS12150 or WP_002887492.1 or HK35_RS12150 or WP_002887492.1

4. 4 carboxy 2 hydroxymuconate 6 semialdehyde dehydrogenase (4C2HM6SADH), EC 1.1.1.312
   5-Carboxymethyl-2-hydroxymuconate semialdehyde + Water + Nicotinamide adenine dinucleotide => 5-Carboxymethyl-2-hydroxymuconate + 2 proton + Nicotinamide adenine dinucleotide - reduced  (cytoplasm)
   Genes: WP_002887494.1 or HK35_RS12155

5. 5 carboxymethyl 2 hydroxymuconate delta isomerase (5CM2HMUDI), EC 5.3.3.10
   5-Carboxymethyl-2-hydroxymuconate <=> 5-Carboxy-2-oxohept-3-enedioate  (cytoplasm)
   Genes: HK35_RS12145

6. 5 carboxy 2 oxohept 3 enedioate decarboxylation (5C2O3EDDC), EC 4.1.1.68
   5-Carboxy-2-oxohept-3-enedioate + proton => 2-Hydroxyhepta-2-4-dienedioate + Carbon dioxide  (cytoplasm)
   Genes: HK35_RS12160 or HK35_RS12165

7. 2-hydroxyhepta-2,4-diene-1,7-dioate isomerase (HHDDI), EC 4.1.1.68
   2-Hydroxyhepta-2-4-dienedioate <=> 2-Oxohept-3-ene-1,7-dioate  (cytoplasm)
   Genes: WP_002887500.1 or HK35_RS12165 or HK35_RS12160 or WP_002887498.1

8. 2-oxo-hept-3-ene-1,7-dioate hydratase (OHEDH), EC 4.2.1.-
   2-Oxohept-3-ene-1,7-dioate + Water => 2,4-Dihydroxyhept-2-enedioate  (cytoplasm)
   Genes: WP_002887487.1 or HK35_RS12140

9. 2,4-dihydroxyhept-2-ene-1,7-dioic acid aldolase (DHEDAA), EC 4.1.2.52
   2,4-Dihydroxyhept-2-enedioate => Pyruvate + Succinic semialdehyde  (cytoplasm)
   Genes: HK35_RS12135

10. Dopachrome Tautomerase (DCT), EC 5.3.3.12
   L-dopachromate <=> 5,6-dihydroxyindole-2-carboxylate  (cytoplasm)
   Genes: HK35_RS04955

11. 3-Maleylpyruvate cis-trans-isomerase (MPTI)
   Maleylpyruvate <=> 3-Fumarylpyruvate  (cytoplasm)
   Genes: WP_032446924.1 or WP_002920140.1 or WP_002891856.1

12. prephenate dehydrogenase (PPND), EC 1.3.1.12
   Nicotinamide adenine dinucleotide + Prephenate => 3-(4-hydroxyphenyl)pyruvate + Carbon dioxide + Nicotinamide adenine dinucleotide - reduced  (cytoplasm)
   Genes: HK35_RS07490

13. 4-Hydroxyphenylpyruvate:Oxygen Oxidoreductase (34HPPOR), EC 1.13.11.27
   3-(4-hydroxyphenyl)pyruvate + O2 => Carbon dioxide + homogentisate  (cytoplasm)
   Genes: HK35_RS03960 or WP_004151843.1 or HK35_RS03960 or WP_004151843.1

14. 4-Hydroxyphenylpyruvate:oxygen oxidoreductase (decarboxylating) (34HPPORdc)
   2 3-(4-hydroxyphenyl)pyruvate + O2 => 2 4-hydroxyphenylacetate + 2 Carbon dioxide  (cytoplasm)
   Genes: WP_002896406.1

15. 4-hydroxyphenylacetate,nadh[c]:oxygen oxidoreductase (3-hydroxylating) (4HP34DHPD), EC 1.14.13.3
   4-hydroxyphenylacetate + proton + Nicotinamide adenine dinucleotide - reduced + O2 => (3,4-dihydroxyphenyl)acetate + Water + Nicotinamide adenine dinucleotide  (cytoplasm)
   Genes: WP_002887467.1 or HK35_RS12120

16. Tyrosine Transaminase (TYRTA), EC 2.6.1.1, 2.6.1.5, 2.6.1.57, 2.6.1.9
   2-Oxoglutarate + L-tyrosine <=> 3-(4-hydroxyphenyl)pyruvate + L-glutamate  (cytoplasm)
   Genes: HK35_RS19505 or HK35_RS18155 or HK35_RS03730 or HK35_RS00785 or HK35_RS18150 or HK35_RS17665 or HK35_RS03710 or ((HK35_RS01385 or WP_002912220.1) and unknown gene)

17. PrephenateNADP+ oxidoreductase(decarboxylating) (PPND2), EC 1.3.1.13
   Nicotinamide adenine dinucleotide phosphate + Prephenate => 3-(4-hydroxyphenyl)pyruvate + Carbon dioxide + Nicotinamide adenine dinucleotide phosphate - reduced  (cytoplasm)
   Genes: HK35_RS07490

18. ATP:[protein]-L-tyrosine O-phosphotransferase (receptor-type) (PTPT)
   ATP + proton + Protein tyrosine <=> Protein Tyrosine Phosphate + ADP  (cytoplasm)
   Genes: WP_002917727.1 or WP_002906026.1 or WP_004141189.1 or WP_002888340.1

19. Catechol O-Methyltransferase (RE2124C), EC 2.1.1.6
   S-Adenosyl-L-methionine + Tyramine => N-methyltyraminium + S-Adenosyl-L-homocysteine + proton  (cytoplasm)
   Genes: HK35_RS06245

20. Tyramine:Oxygen Oxidoreductase (Deaminating) (Flavin-Containing) (Cytosol) (TYROXDAc), EC 1.4.3.21, 1.4.3.4, 1.4.9.2, 1.4.99.4
   Water + O2 + Tyramine => (4-hydroxyphenyl)acetaldehyde + Hydrogen peroxide + Ammonium  (cytoplasm)
   Genes: HK35_RS03585